Alanine and aspartate metabolism in Lactococcus lactis subsp lactis KF147
Subsystem of AGORA2 Lactococcus lactis subsp lactis KF147, a genome-scale metabolic model of Lactococcus lactis subsp lactis KF147, version 2.01. It holds 8 reactions and 12 genes.
Reactions are grouped by the subsystem they have in other AGORA2 strains.

- L-alanine + H2O + NAD+ -> H+ + NADH + Ammonium + Pyruvate in the cytoplasm. L-alanine dehydrogenase (EC 1.4.1.1), encoded by 684738.3.287.peg or 684738.3.2288.peg.
- L-alanine <-> D-alanine in the cytoplasm. Alanine Racemase (EC 5.1.1.1), encoded by 684738.3.870.peg.
- 2 D-alanine + ATP -> ADP + D-Alanyl-D-alanine + H+ + phosphate in the cytoplasm. D-alanine--D-alanine ligase (EC 6.3.2.4), no gene assigned.
- N(omega)-(L-Arginino)succinate <-> L-arginine + Fumarate in the cytoplasm. Argininosuccinate Lyase (EC 4.3.2.1), encoded by 684738.3.106_26.peg or 684738.3.1810_25.peg.
- L-aspartate + ATP + L-citrulline -> AMP + N(omega)-(L-Arginino)succinate + H+ + Diphosphate in the cytoplasm. Argininosuccinate Synthase (EC 6.3.4.5), encoded by 684738.3.105_23.peg.
- L-aspartate + ATP + L-glutamine + H2O -> AMP + L-asparagine + L-glutamate + H+ + Diphosphate in the cytoplasm. Asparagine Synthase (Glutamine-Hydrolysing) (EC 6.3.5.4), encoded by 684738.3.2502_11.peg or 684738.3.416_11.peg.
- L-asparagine + H2O -> L-aspartate + Ammonium in the cytoplasm. L-Asparagine Amidohydrolase / Cyanoamino Acid Metabolism / Nitrogen Metabolism Ec:3.5.1.1 Ec:3.5.1.38, encoded by 684738.3.765_15.peg.
- 2-Oxoglutarate + L-aspartate <-> L-glutamate + Oxaloacetate in the cytoplasm. Aspartate Transaminase (EC 2.6.1.1), encoded by 684738.3.2033.peg or 684738.3.2126.peg or 684738.3.2229.peg.